One subsystem of Path2Models BMID000000140984, a genome-scale metabolic model of Staphylococcus aureus (strain MW2): 64 reactions and 44 genes.
The model assigns no subsystems; reactions are grouped by the KEGG pathway of their KEGG reaction, so a group may be only a fragment of its pathway. Arrows are two-way because the pipeline did not curate directions.

1. ATP:UMP phosphotransferase, EC 2.7.4.14, 2.7.4.22, 2.7.4.25, 2.7.4.4
   UDP + ADP <=> ATP + UMP(2-)  (intracellular)
   Genes: MW1141 or MW1366

2. UMP:diphosphate phospho-alpha-D-ribosyltransferase, EC 2.4.2.9
   uracil + 5-phosphoribosyl diphosphate <=> diphosphate(3-) + UMP(2-)  (intracellular)
   Genes: MW1081 or MW2036

3. Orotidine-5'-phosphate:diphosphate phospho-alpha-D-ribosyl-transferase, EC 2.4.2.10
   orotate + 5-phosphoribosyl diphosphate <=> diphosphate(3-) + orotidine 5'-phosphate(3-)  (intracellular)
   Genes: MW1088

4. orotidine-5'-phosphate carboxy-lyase (UMP-forming), EC 4.1.1.23
   H(+) + orotidine 5'-phosphate(3-) <=> CO(2) + UMP(2-)  (intracellular)
   Genes: MW1087

5. ATP:uridine 5'-phosphotransferase, EC 2.7.1.48
   H(+) + ADP + UMP(2-) <=> uridine + ATP  (intracellular)
   Genes: MW1561

6. UTP:uridine 5'-phosphotransferase, EC 2.7.1.48
   2 H(+) + UDP + UMP(2-) <=> UTP (3-) + uridine  (intracellular)
   Genes: MW1561

7. GTP:uridine 5'-phosphotransferase, EC 2.7.1.48
   H(+) + uridine + GTP <=> H(+) + GDP(2-) + UMP(2-)  (intracellular)
   Genes: MW1561

8. GTP:cytidine 5'-phosphotransferase, EC 2.7.1.-, 2.7.1.48
   H(+) + cytidine + GTP <=> H(+) + GDP(2-) + CMP  (intracellular)
   Genes: MW1561

9. ITP:uridine 5'-phosphotransferase, EC 2.7.1.48
   2 H(+) + UMP(2-) + IDP <=> uridine + ITP(3-)  (intracellular)
   Genes: MW1561

10. ITP:cytidine 5'-phosphotransferase, EC 2.7.1.48
   2 H(+) + CMP + IDP <=> cytidine + ITP(3-)  (intracellular)
   Genes: MW1561

11. ATP:cytidine 5'-phosphotransferase, EC 2.7.1.-, 2.7.1.48, 2.7.1.76
   H(+) + CMP + ADP <=> ATP + cytidine  (intracellular)
   Genes: MW1561

12. UTP:cytidine 5'-phosphotransferase, EC 2.7.1.48
   2 H(+) + UDP + CMP <=> UTP (3-) + cytidine  (intracellular)
   Genes: MW1561

13. dATP:cytidine 5'-phosphotransferase, EC 2.7.1.48
   H(+) + CMP + dADP <=> dATP + cytidine  (intracellular)
   Genes: MW1561

14. dGTP:cytidine 5'-phosphotransferase, EC 2.7.1.48
   2 H(+) + CMP + dGDP <=> cytidine + dGTP(3-)  (intracellular)
   Genes: MW1561

15. dTTP:cytidine 5'-phosphotransferase, EC 2.7.1.48
   2 H(+) + dTDP + CMP <=> cytidine + dTTP(3-)  (intracellular)
   Genes: MW1561

16. dCTP:cytidine 5'-phosphotransferase, EC 2.7.1.48
   2 H(+) + CMP + dCDP <=> cytidine + dCTP(3-)  (intracellular)
   Genes: MW1561

17. dUTP:cytidine 5'-phosphotransferase, EC 2.7.1.48
   2 H(+) + CMP + dUDP <=> cytidine + dUTP(3-)  (intracellular)
   Genes: MW1561

18. Cytidine aminohydrolase, EC 3.5.4.5
   H(+) + H2O + cytidine <=> NH4(+) + uridine  (intracellular)
   Genes: MW1520

19. UTP:ammonia ligase (ADP-forming), EC 6.3.4.2
   2 H(+) + CTP(3-) + ADP + phosphate <=> UTP (3-) + NH4(+) + ATP  (intracellular)
   Genes: MW2051

20. dCMP aminohydrolase, EC 3.5.4.12, 3.5.4.14
   H(+) + H2O + dCMP(2-) <=> NH4(+) + dUMP  (intracellular)
   Genes: MW1540

21. ATP:dUMP phosphotransferase, EC 2.7.4.14, 2.7.4.22, 2.7.4.25, 2.7.4.4, 2.7.4.9, 2.7.4.-
   dUDP + ADP <=> dUMP + ATP  (intracellular)
   Genes: MW0437

22. ATP:deoxyuridine 5'-phosphotransferase, EC 2.7.1.21, 2.7.1.76
   H(+) + dUMP + ADP <=> ATP + 2'-deoxyuridine  (intracellular)
   Genes: MW2043

23. Deoxycytidine aminohydrolase, EC 3.5.4.14, 3.5.4.5
   H(+) + H2O + 2'-deoxycytidine <=> NH4(+) + 2'-deoxyuridine  (intracellular)
   Genes: MW1520

24. deoxyuridine:orthophosphate 2-deoxy-D-ribosyltransferase, EC 2.4.2.1, 2.4.2.2, 2.4.2.23, 2.4.2.4
   2'-deoxyuridine + phosphate <=> uracil + 2-deoxy-alpha-D-ribose 1-phosphate(2-)  (intracellular)
   Genes: MW0110 or MW2062

25. uracil hydro-lyase (adding D-ribose 5-phosphate;pseudouridine-5'-phosphate-forming), EC 3.2.-.-, 4.2.1.70
   H2O + pseudouridine 5'-phosphate(2-) <=> uracil + D-ribose 5-phosphate  (intracellular)
   Genes: MW0289

26. 5,10-Methylenetetrahydrofolate:dUMP C-methyltransferase, EC 2.1.1.45
   (6R)-5,10-methylenetetrahydrofolate + dUMP <=> dTMP + dihydrofolate(2-)  (intracellular)
   Genes: MW1317

27. ATP:dTMP phosphotransferase, EC 2.7.4.12, 2.7.4.9
   dTDP + ADP <=> dTMP + ATP  (intracellular)
   Genes: MW0437

28. ATP:thymidine 5'-phosphotransferase, EC 2.7.1.21
   H(+) + dTMP + ADP <=> ATP + thymidine  (intracellular)
   Genes: MW2043

29. dUTP nucleotidohydrolase, EC 3.6.1.19, 3.6.1.23
   H2O + dUTP(3-) <=> H(+) + diphosphate(3-) + dUMP  (intracellular)
   Genes: MW1034

30. UTP:RNA uridylyltransferase, EC 2.7.7.48, 2.7.7.52, 2.7.7.6
   diphosphate(3-) + A 3'-phosphopolynucleotide <=> UTP (3-) + A 3'-phosphopolynucleotide  (intracellular)
   Genes: MW0497 or MW0498 or MW1093 or MW2052 or MW2143

31. polyribonucleotide:phosphate uridylyltransferase, EC 2.7.7.8
   UDP + A 3'-phosphopolynucleotide <=> A 3'-phosphopolynucleotide + phosphate  (intracellular)
   Genes: MW1157

32. CTP:RNA cytidylyltransferase (DNA-directed), EC 2.7.7.48, 2.7.7.6
   A 3'-phosphopolynucleotide + CTP(3-) <=> diphosphate(3-) + A 3'-phosphopolynucleotide  (intracellular)
   Genes: MW0497 or MW0498 or MW1093 or MW2052 or MW2143

33. polyribonucleotide:phosphate cytidylyltransferase, EC 2.7.7.8
   CDP + A 3'-phosphopolynucleotide <=> A 3'-phosphopolynucleotide + phosphate  (intracellular)
   Genes: MW1157

34. Deoxycytidine triphosphate:DNA deoxynucleotidyltransferase (DNA-directed), EC 2.7.7.7
   diphosphate(3-) + DNA <=> dCTP(3-) + DNA  (intracellular)
   Genes: MW0002 or MW0433 or MW0439 or MW1147 or MW1538 or MW1633 or MW1646 or MW1835

35. dCTP:uridine 5'-phosphotransferase, EC 2.7.1.48
   2 H(+) + dCDP + UMP(2-) <=> uridine + dCTP(3-)  (intracellular)
   Genes: MW1561

36. 2'-Deoxyuridine 5'-triphosphate:oxydized-thioredoxin 2'-oxidoreductase, EC 1.17.4.2
   thioredoxin + CTP(3-) <=> thioredoxin disulfide + H2O + dCTP(3-)  (intracellular)
   Genes: MW2537

37. ATP:dCDP phosphotransferase, EC 2.7.4.6
   H(+) + ATP + dCDP <=> dCTP(3-) + ADP  (intracellular)
   Genes: MW1358

38. 2'-Deoxyuridine 5'-diphosphate:oxidized-thioredoxin 2'-oxidoreductase, EC 1.17.4.1
   thioredoxin + UDP <=> thioredoxin disulfide + H2O + dUDP  (intracellular)
   Genes: MW0693 or MW0694

39. dUTP:uridine 5'-phosphotransferase, EC 2.7.1.48
   2 H(+) + dUDP + UMP(2-) <=> uridine + dUTP(3-)  (intracellular)
   Genes: MW1561

40. 2'-Deoxyuridine 5'-triphosphate:oxydized-thioredoxin 2'-oxidoreductase, EC 1.17.4.2
   thioredoxin disulfide + H2O + dUTP(3-) <=> UTP (3-) + thioredoxin  (intracellular)
   Genes: MW2537

41. NADPH:oxidized-thioredoxin oxidoreductase, EC 1.6.4.5, 1.8.1.9
   H(+) + thioredoxin disulfide + NADPH <=> thioredoxin + NADP(+)  (intracellular)
   Genes: MW0726 or MW2294

42. 2'-Deoxycytidine diphosphate:oxidized-thioredoxin 2'-oxidoreductase, EC 1.17.4.1
   thioredoxin + CDP <=> thioredoxin disulfide + H2O + dCDP  (intracellular)
   Genes: MW0693 or MW0694

43. ATP:dCMP phosphotransferase, EC 2.7.4.14, 2.7.4.25, 2.7.4.-
   dCDP + ADP <=> dCMP(2-) + ATP  (intracellular)
   Genes: MW1366

44. ATP:deoxycitidine 5'-phosphotransferase, EC 2.7.1.145, 2.7.1.21, 2.7.1.74, 2.7.1.76
   H(+) + dCMP(2-) + ADP <=> ATP + 2'-deoxycytidine  (intracellular)
   Genes: MW0511

45. dCDP nucleotidohydrolase, EC 3.6.1.12, 3.6.1.15, 3.6.1.19, 3.6.1.6, 3.6.1.9
   H2O + dCDP <=> H(+) + dCMP(2-) + phosphate  (intracellular)
   Genes: MW1366

46. ATP:UDP phosphotransferase, EC 2.7.4.6
   H(+) + UDP + ATP <=> UTP (3-) + ADP  (intracellular)
   Genes: MW1358

47. UTP:L-glutamine amido-ligase (ADP-forming), EC 6.3.4.2
   2 H(+) + CTP(3-) + ADP + L-glutamate + phosphate <=> UTP (3-) + H2O + ATP + L-glutamine zwitterion  (intracellular)
   Genes: MW2051

48. hydrogen-carbonate:L-glutamine amido-ligase (ADP-forming, carbamate-phosphorylating), EC 6.3.5.5
   H2O + 2 ATP + L-glutamine zwitterion + bicarbonate <=> 2 H(+) + carbamoyl phosphate(2-) + 2 ADP + L-glutamate + phosphate  (intracellular)
   Genes: MW1085 or MW1086

49. carbamoyl-phosphate:L-aspartate carbamoyltransferase, EC 2.1.3.2
   H(+) + N-carbamoyl-L-aspartate(2-) + phosphate <=> carbamoyl phosphate(2-) + L-aspartate(1-)  (intracellular)
   Genes: MW1083

50. Uridine triphosphate pyrophosphohydrolase, EC 3.1.3.31, 3.1.4.1, 3.6.1.19, 3.6.1.23, 3.6.1.8, 3.6.1.9
   H(+) + diphosphate(3-) + UMP(2-) <=> UTP (3-) + H2O  (intracellular)
   Genes: MW1034

51. ATP:dUDP phosphotransferase, EC 2.7.4.6
   H(+) + ATP + dUDP <=> dUTP(3-) + ADP  (intracellular)
   Genes: MW1358

52. dATP:uridine 5'-phosphotransferase, EC 2.7.1.48
   H(+) + dADP + UMP(2-) <=> dATP + uridine  (intracellular)
   Genes: MW1561

53. dGTP:uridine 5'-phosphotransferase, EC 2.7.1.48
   2 H(+) + dGDP + UMP(2-) <=> uridine + dGTP(3-)  (intracellular)
   Genes: MW1561

54. dTTP:uridine 5'-phosphotransferase, EC 2.7.1.48
   2 H(+) + dTDP + UMP(2-) <=> uridine + dTTP(3-)  (intracellular)
   Genes: MW1561

55. deoxythymidine triphosphate:DNA deoxynucleotidyltransferase (DNA-directed), EC 2.7.7.7
   diphosphate(3-) + DNA <=> dTTP(3-) + DNA  (intracellular)
   Genes: MW0002 or MW0433 or MW0439 or MW1147 or MW1538 or MW1633 or MW1646 or MW1835

56. ATP:dTDP phosphotransferase, EC 2.7.4.6
   H(+) + dTDP + ATP <=> dTTP(3-) + ADP  (intracellular)
   Genes: MW1358

57. Cytidine:orthophosphate alpha-D-ribosyltransferase, EC 2.4.2.2
   cytidine + phosphate <=> alpha-D-ribose 1-phosphate(2-) + cytosine  (intracellular)
   Genes: MW2060

58. Cytidine ribohydrolase, EC 3.2.2.1, 3.2.2.3, 3.2.2.8
   H2O + cytidine <=> beta-D-ribose + cytosine  (intracellular)
   Genes: MW2060

59. (S)-dihydroorotate:fumarate oxidoreductase, EC 1.3.98.1
   orotate + succinate(2-) <=> (S)-dihydroorotate + fumarate(2-)  (intracellular)
   Genes: MW2509

60. (S)-dihydroorotate amidohydrolase, EC 3.5.2.3
   H2O + (S)-dihydroorotate <=> H(+) + N-carbamoyl-L-aspartate(2-)  (intracellular)
   Genes: MW1084

61. (S)-dihydroorotate:quinone oxidoreductase, EC 1.3.5.2
   orotate + a quinol <=> a quinone + (S)-dihydroorotate  (intracellular)
   Genes: MW2509

62. (S)-dihydroorotate:NAD+ oxidoreductase, EC 1.3.1.14, 1.3.3.2, 1.3.99.11
   H(+) + NADH(2-) + orotate <=> (S)-dihydroorotate + NAD(+)  (intracellular)
   Genes: MW2509

63. ATP:CDP phosphotransferase, EC 2.7.4.3, 2.7.4.6
   H(+) + CDP + ATP <=> CTP(3-) + ADP  (intracellular)
   Genes: MW1358

64. ATP:CMP phosphotransferase, EC 2.7.4.14, 2.7.4.25, 2.7.4.3
   CDP + ADP <=> ATP + CMP  (intracellular)
   Genes: MW1366

Subsystem: Pyrimidine metabolism